AGORA2 Escherichia coli KTE55: Starch and sucrose metabolism
Organism: Escherichia coli KTE55
26 reactions and 28 genes.

1. Amylomaltase (maltotriose), EC 2.4.1.25
   Maltose + maltotriose => D-glucose + Maltotetraose  (cytosol)
   Genes: A1SI_RS02885

2. beta-glucosidase (methyl-alpha-D-glucoside), EC 3.2.1.21
   H2O + alpha-Methyl-D-glucoside <=> D-glucose + methanol  (cytosol)
   Genes: WP_000871492.1

3. beta-glucosidase, EC 3.2.1.21
   H2O + beta-Methylglucoside <=> D-glucose + methanol  (cytosol)
   Genes: WP_000871492.1

4. Maltose phosphorylase, EC 2.4.1.8
   Maltose + phosphate <=> beta D-Glucose 1-phosphate + D-glucose  (cytosol)
   Genes: A1SI_RS13765 and A1SI_RS13765

5. alpha,alpha-Trehalose:orthophosphate beta-D-glucosyltransferase, EC 2.4.1.64
   phosphate + Trehalose <=> beta D-Glucose 1-phosphate + D-glucose  (cytosol)
   Genes: A1SI_RS13765 and A1SI_RS13765

6. Sucrose:sucrose 1F-beta-D-fructosyltransferase
   2 Sucrose <=> 1F-beta-D-Fructosylsucrose + D-glucose  (cytosol)
   Genes: A1SI_RS16270 or WP_001298298.1

7. Amylomaltase (maltotetraose), EC 2.4.1.25
   Maltose + Maltotetraose => D-glucose + maltopentaose  (cytosol)
   Genes: A1SI_RS02885

8. Amylomaltase (maltopentaose), EC 2.4.1.25
   Maltose + maltopentaose => D-glucose + Maltohexaose  (cytosol)
   Genes: A1SI_RS02885

9. Amylomaltase (maltohexaose), EC 2.4.1.25
   Maltose + Maltohexaose => D-glucose + maltoheptaose  (cytosol)
   Genes: A1SI_RS02885

10. Maltodextrin phosphorylase (maltoheptaose), EC 2.4.1.1
   maltoheptaose + phosphate <=> D-Glucose 1-phosphate + Maltohexaose  (cytosol)
   Genes: WP_000081889.1 or A1SI_RS02880

11. 3 phospho D glyceroyl phosphate alpha D glucose 1 phosphate 6 phosphotransferase
   3-Phospho-D-glyceroyl phosphate + D-Glucose 1-phosphate => 3-Phospho-D-glycerate + Alpha-D-Glucose 1,6-bisphosphate  (cytosol)
   Genes: A1SI_RS00315

12. D Glucose 1 phosphate D glucose 1 phosphate 6 phosphotransferase irreversible
   2 D-Glucose 1-phosphate + H+ => Alpha-D-Glucose 1,6-bisphosphate + D-glucose  (cytosol)
   Genes: WP_001297976.1

13. Maltodextrin phosphorylase (maltopentaose), EC 2.4.1.1
   maltopentaose + phosphate <=> D-Glucose 1-phosphate + Maltotetraose  (cytosol)
   Genes: WP_000081889.1 or A1SI_RS02880

14. Maltodextrin phosphorylase (maltohexaose), EC 2.4.1.1
   Maltohexaose + phosphate <=> D-Glucose 1-phosphate + maltopentaose  (cytosol)
   Genes: A1SI_RS02880 or WP_000081889.1

15. 1,4-beta-D-Glucan glucohydrolase, EC 3.2.1.21
   cellobiose + H2O => 2 D-glucose  (cytosol)
   Genes: WP_000871492.1

16. beta-glucoside kinase, cellobiose kinase
   ATP + cellobiose => 6-Phospho-beta-D-glucosyl-(1,4)-D-glucose + ADP + H+  (cytosol)
   Genes: A1SI_RS15240 or WP_001116600.1

17. glycogen synthase (ADPGlc), EC 2.4.1.21
   ADP alpha-D-glucoside(2-) => ADP + Glycogen + H+  (cytosol)
   Genes: A1SI_RS02785

18. glycogen phosphorylase
   Glycogen + phosphate => D-Glucose 1-phosphate  (cytosol)
   Genes: (WP_000081889.1 or A1SI_RS02880) or (A1SI_RS02790 or WP_000993444.1)

19. Alpha-Glucosidase, EC 3.2.1.20
   H2O + Maltose => 2 D-glucose  (cytosol)
   Genes: WP_000695435.1 or A1SI_RS18845

20. maltose-6-phosphate hydrolase, EC 3.2.1.122
   H2O + Maltose 6-phosphate => D-Glucose 6-phosphate + D-glucose  (cytosol)

21. alpha,alpha-trehalose-phosphate synthase (UDP-forming), EC 2.4.1.15
   D-Glucose 6-phosphate + UDPglucose => H+ + alpha,alpha-Trehalose 6-phosphate + UDP  (cytosol)
   Genes: A1SI_RS11400

22. trehalose-6-phosphate hydrolase, EC 3.2.1.93
   H2O + alpha,alpha-Trehalose 6-phosphate => D-Glucose 6-phosphate + D-glucose  (cytosol)
   Genes: A1SI_RS22935

23. trehalose-phosphatase, EC 3.1.3.12
   H2O + alpha,alpha-Trehalose 6-phosphate => phosphate + Trehalose  (cytosol)
   Genes: A1SI_RS11395

24. Alpha, Alpha-Trehalase, EC 3.2.1.28
   H2O + Trehalose => 2 D-glucose  (cytosol)
   Genes: (WP_000934214.1 or WP_000841739.1 or A1SI_RS14565) or A1SI_RS02290 or (WP_000945903.1 or A1SI_RS12735)

25. maltose O-acetyltransferase, EC 2.3.1.79
   Acetyl-CoA + Maltose <=> Acetyl-maltose + CoA  (cytosol)
   Genes: WP_000102543.1 or A1SI_RS18570

26. UDPglucose Pyrophosphohydrolase, EC 3.6.1.45, 3.6.1.8, 3.6.1.9
   H2O + UDPglucose => D-Glucose 1-phosphate + 2 H+ + UMP  (cytosol)
   Genes: A1SI_RS18465